AGORA2 Bacillus cereus BAG4X12 1: Biotin metabolism
Organism: Bacillus cereus BAG4X12 1
20 reactions and 13 genes.

1. 8-amino-7-oxononanoate synthase (AOXSr), EC 2.3.1.47
   L-alanine + H+ + Pimeloyl-CoA ⇌ 8-Amino-7-oxononanoate + CO2 + CoA  (cytosol)

2. adenosylmethionine-8-amino-7-oxononanoate transaminase (AMAOTr), EC 2.6.1.62
   8-Amino-7-oxononanoate + S-Adenosyl-L-methionine ⇌ S-Adenosyl-4-methylthio-2-oxobutanoate + 7,8-Diaminononanoate  (cytosol)
   Genes: 1053186.3.3815.peg

3. dethiobiotin synthase (DBTS), EC 6.3.3.3
   ATP + CO2 + 7,8-Diaminononanoate → ADP + Dethiobiotin + 3 H+ + phosphate  (cytosol)
   Genes: 1053186.3.3814.peg

4. Biotin synthase (BTS4), EC 2.8.1.6
   S-Adenosyl-L-methionine + Dethiobiotin + Sulfur → Biotin + 5-Deoxyadenosine + H+ + L-methionine  (cytosol)
   Genes: 1053186.3.3810.peg

5. Biotin-amide amidohydrolase (BAAH)
   Biotin amide + H2O ⇌ Biotin + Ammonium  (cytosol)
   Genes: WP_001071201.1 or WP_000436691.1 or IE9_RS10095 or IE9_RS01535

6. Biotin-[Acetyl Coenzyme A-Carboxylase] Ligase (BACCL), EC 6.2.1.11, 6.3.4.10, 6.3.4.11, 6.3.4.15, 6.3.4.9
   ATP + Biotin + H+ → Biotinyl-5-AMP + Diphosphate  (cytosol)
   Genes: WP_000486752.1

7. biotin-[acetyl-CoA-carboxylase] ligase, irreversible (BACCLi), EC 6.2.1.11, 6.3.4.9, 6.3.4.10, 6.3.4.11, 6.3.4.15
   Biotinyl-5-AMP + Diphosphate → ATP + Biotin + H+  (cytosol)
   Genes: WP_000486752.1

8. Holocarboxylase Synthestase (Biotin Protein Ligase) (BTNPL)
   Apocarboxylase (Lys residue) + Biotinyl-5-AMP → AMP + Holocarboxylase (biotin covalent bound to Lys residue of apoC) + H+  (cytosol)
   Genes: WP_000486752.1

9. biotin-carboxyl-carrier-protein:carbon-dioxide ligase (ADP-forming) (BTNCLi)
   Holocarboxylase (biotin covalent bound to Lys residue of apoC) + ATP + Bicarbonate → ADP + Carboxybiotin-carboxyl-carrier protein + H+ + phosphate  (cytosol)
   Genes: (IE9_RS19610 and IE9_RS19615 and IE9_RS06910 and unknown gene) or WP_000196770.1

10. Biotinidase (Biotin) (BTND1), EC 3.5.1.12
   Biocytin + H2O → Biotin + L-lysine  (cytosol)
   Genes: WP_000436691.1 or WP_001071201.1 or IE9_RS01535 or IE9_RS10095

11. Malonyl-CoA methyltransferase BioC (MALCOAMT), EC 2.1.1.197
   S-Adenosyl-L-methionine + Malonyl-CoA → S-Adenosyl-L-homocysteine + Malonyl-CoA methyl ester  (cytosol)

12. Malonyl-CoA condensation catalyzed by FabH (MALCOACD)
   H+ + Malonyl-[acyl-carrier protein] + Malonyl-CoA methyl ester → 3-ketoglutaryl-ACP methyl ester + CO2 + CoA  (cytosol)

13. 3-ketoacyl-ACP-reductase (FabG) (3OAACPR1)
   3-ketoglutaryl-ACP methyl ester + H+ + NADPH → 3-hydroxyglutaryl-ACP methyl ester + NADP+  (cytosol)

14. 3-hydroxyacyl-ACP-dehydratase (FabZ) (3HACPR1)
   3-hydroxyglutaryl-ACP methyl ester → Enoylglutaryl-ACP methyl ester + H2O  (cytosol)

15. Enoyl-ACP-reductase (FabI) (EACPR1)
   Enoylglutaryl-ACP methyl ester + H+ + NADPH → Glutaryl-ACP methyl ester + NADP+  (cytosol)

16. Glutaryl-ACP condensation catalyzed by FabB or FabF (GACPCD)
   Glutaryl-ACP methyl ester + H+ + Malonyl-[acyl-carrier protein] → 3-ketopimeloyl-ACP methyl ester + acyl carrier protein + CO2  (cytosol)

17. 3-ketoacyl-ACP-reductase (FabG) (3OAACPR2)
   3-ketopimeloyl-ACP methyl ester + H+ + NADPH → 3-hydroxypimeloyl-ACP methyl ester + NADP+  (cytosol)

18. 3-hydroxyacyl-ACP-dehydratase (FabZ) (3HACPR2)
   3-hydroxypimeloyl-ACP methyl ester → Enoylpimeloyl-ACP methyl ester + H2O  (cytosol)

19. Enoyl-ACP-reductase (FabI) (EACPR2)
   Enoylpimeloyl-ACP methyl ester + H+ + NADPH → NADP+ + Pimeloyl-ACP methyl ester  (cytosol)

20. Cleavage of ester from pimeloyl-ACP methyl ester (BioH) (PMACPME), EC 3.1.1.85
   H2O + Pimeloyl-ACP methyl ester → H+ + methanol + Pimeloyl-ACP  (cytosol)
   Genes: 1053186.3.3812_4.peg